A KEGG organism pathway
Organism: Sulfurimonas marina (Prokaryotes > Bacteria > Campylobacterota > Sulfurimonas)
Projected from a reference pathway through KEGG orthologs, so not all of it need apply to this organism.
Only part of this genome's gene assignments is listed here. (part 4 of 5)

[Reaction sequence 59]
4) [Glycine cleavage system H]-N6-octanoyl-L-lysine <=> Dihydrolipoylprotein. [Glycine cleavage system H]-N6-octanoyl-L-lysine + [Fe-S] cluster scaffold protein carrying a [4Fe-4S]2+ cluster + 2 S-Adenosyl-L-methionine + 2 Reduced [2Fe-2S] ferredoxin + 8 H+ <=> Dihydrolipoylprotein + [Fe-S] cluster scaffold protein + 2 Hydrogen sulfide + 4 Fe2+ + 2 L-Methionine + 2 5'-Deoxyadenosine + 2 Oxidized [2Fe-2S] ferredoxin (R12424, EC 2.8.1.8). Catalysed by lipoyl synthase: lipA.

[Reaction sequence 60 (genes listed for only part of it)]
1) GMP <=> Guanosine. GMP + H2O <=> Guanosine + Orthophosphate (R01227, EC 3.1.3.5). Catalysed by 5'-nucleotidase: FJR03_04345; 5'/3'-nucleotidase: surE (FJR03_08380).
2) Guanosine <=> Guanine. Guanosine + Orthophosphate <=> Guanine + alpha-D-Ribose 1-phosphate (R02147, EC 2.4.2.1). Catalysed by purine/pyrimidine-nucleoside phosphorylase: FJR03_11445.
3) Guanine <=> Xanthine. Reaction R01676.
4) Xanthine <=> Urate. Reaction R02103 or R02107.

[Reaction sequence 61 (genes listed for only part of it)]
1) Sedoheptulose 7-phosphate <=> D-glycero-alpha-D-manno-Heptose 7-phosphate (R09769, EC 5.3.1.28). Catalysed by D-sedoheptulose 7-phosphate isomerase: FJR03_03210.
2) D-glycero-alpha-D-manno-Heptose 7-phosphate <=> D-glycero-alpha-D-manno-Heptose 1,7-bisphosphate. Reaction R09770.
3) D-glycero-alpha-D-manno-Heptose 1,7-bisphosphate <=> D-glycero-alpha-D-manno-Heptose 1-phosphate. D-glycero-alpha-D-manno-Heptose 1,7-bisphosphate + H2O <=> D-glycero-alpha-D-manno-Heptose 1-phosphate + Orthophosphate (R09771, EC 3.1.3.83). Catalysed by D-glycero-D-manno-heptose 1,7-bisphosphate phosphatase: gmhB.
4) D-glycero-alpha-D-manno-Heptose 1-phosphate <=> GDP-D-glycero-alpha-D-manno-heptose. Reaction R09772.

[Reaction sequence 62 (genes listed for only part of it)]
1) UDP-N-acetyl-alpha-D-glucosamine <=> UDP-2-acetamido-4-dehydro-2,6-dideoxyglucose. UDP-N-acetyl-alpha-D-glucosamine <=> UDP-2-acetamido-4-dehydro-2,6-dideoxyglucose + H2O (R10266, EC 4.2.1.135). Catalysed by UDP-N-acetylglucosamine 4,6-dehydratase: FJR03_06720.
2) UDP-2-acetamido-4-dehydro-2,6-dideoxyglucose <=> UDP-2-acetamido-4-amino-2,4,6-trideoxy-alpha-D-glucose. UDP-2-acetamido-4-amino-2,4,6-trideoxy-alpha-D-glucose + 2-Oxoglutarate <=> UDP-2-acetamido-4-dehydro-2,6-dideoxyglucose + L-Glutamate (R04529, EC 2.6.1.34). Catalysed by UDP-N-acetylbacillosamine transaminase: pglE (FJR03_06725).
3) UDP-2-acetamido-4-amino-2,4,6-trideoxy-alpha-D-glucose <=> UDP-N,N'-diacetylbacillosamine. Reaction R10099.

[Reaction sequence 63 (genes listed for only part of it)]
1) UDP-N,N'-diacetylbacillosamine <=> 2,4-Diacetamido-2,4,6-trideoxy-D-mannopyranose. UDP-N,N'-diacetylbacillosamine + H2O <=> UDP + 2,4-Diacetamido-2,4,6-trideoxy-D-mannopyranose (R10187, EC 3.2.1.184). Catalysed by GDP/UDP-N,N'-diacetylbacillosamine 2-epimerase (hydrolysing): neuC (FJR03_03350).
2) 2,4-Diacetamido-2,4,6-trideoxy-D-mannopyranose <=> N,N'-Diacetyllegionaminate. 2,4-Diacetamido-2,4,6-trideoxy-D-mannopyranose + Phosphoenolpyruvate + H2O <=> N,N'-Diacetyllegionaminate + Orthophosphate (R10304, EC 2.5.1.101). Catalysed by N,N'-diacetyllegionaminate synthase: neuB (FJR03_03345).
3) N,N'-Diacetyllegionaminate <=> CMP-N,N'-diacetyllegionaminate. Reaction R10182.

[Further reactions]
- 2-Oxoglutarate + Acetyl-CoA <=> (R)-2-Hydroxybutane-1,2,4-tricarboxylate. Acetyl-CoA + H2O + 2-Oxoglutarate <=> (R)-2-Hydroxybutane-1,2,4-tricarboxylate + CoA (R00271, EC 2.3.3.14). Catalysed by homocitrate synthase NifV: nifV (FJR03_02925).
- 2-Oxoglutarate <=> L-Glutamate. L-Glutamate + NADP+ + H2O <=> 2-Oxoglutarate + Ammonia + NADPH + H+ (R00248, EC 1.4.1.13, 1.4.1.4). Catalysed by glutamate dehydrogenase (NADP+): FJR03_03510; glutamate synthase (NADPH) large chain: gltB (FJR03_06585); glutamate synthase (NADPH) small chain: FJR03_06580.
- D-Erythrose 4-phosphate + Glycerone phosphate <=> Sedoheptulose 1,7-bisphosphate. Sedoheptulose 1,7-bisphosphate <=> Glycerone phosphate + D-Erythrose 4-phosphate (R01829, EC 4.1.2.13). Catalysed by fructose-bisphosphate aldolase, class II: fbaA.
- 6-(Hydroxymethyl)-7,8-dihydropterin <=> Dihydropteroate. 6-(Hydroxymethyl)-7,8-dihydropterin + 4-Aminobenzoate <=> Dihydropteroate + H2O (R03066, EC 2.5.1.15). Catalysed by dihydropteroate synthase: folP (FJR03_02230).
- 6-Hydroxymethyl-7,8-dihydropterin diphosphate <=> Dihydropteroate. 6-Hydroxymethyl-7,8-dihydropterin diphosphate + 4-Aminobenzoate <=> Diphosphate + Dihydropteroate (R03067, EC 2.5.1.15). Catalysed by dihydropteroate synthase: folP.
- Dihydropteroate <=> Dihydrofolate. ATP + Dihydropteroate + L-Glutamate <=> ADP + Orthophosphate + Dihydrofolate (R02237, EC 6.3.2.12, 6.3.2.17). Catalysed by dihydrofolate synthase / folylpolyglutamate synthase: FJR03_08510.
- 5'-Methylthioadenosine <=> 5-Methylthio-D-ribose. 5'-Methylthioadenosine + H2O <=> Adenine + 5-Methylthio-D-ribose (R01401, EC 3.2.2.9). Catalysed by adenosylhomocysteine/aminodeoxyfutalosine nucleosidase: FJR03_04305.
- trans-Anhydromevalonate 5-phosphate <=> Isopentenyl phosphate. trans-Anhydromevalonate 5-phosphate <=> Isopentenyl phosphate + CO2 (R12895, EC 4.1.1.126). Catalysed by flavin prenyltransferase: FJR03_06100.
- alpha-D-Glucose 6-phosphate <=> beta-D-Glucose 6-phosphate (R02739, EC 5.3.1.9). Catalysed by glucose-6-phosphate isomerase: FJR03_03625.
- 2-Phosphoglycolate <=> Glycolate. 2-Phosphoglycolate + H2O <=> Glycolate + Orthophosphate (R01334, EC 3.1.3.18). Catalysed by phosphoglycolate phosphatase: FJR03_05420, FJR03_10325.
- Glycolate + Oxygen <=> Glyoxylate + Hydrogen peroxide (R00475, EC 1.1.3.15). Catalysed by glycolate dehydrogenase FAD-linked subunit: FJR03_01490; glycolate dehydrogenase iron-sulfur subunit: FJR03_03410.
- Uridine <=> alpha-D-Ribose 1-phosphate. Uridine + Orthophosphate <=> Uracil + alpha-D-Ribose 1-phosphate (R01876, EC 2.4.2.2). Catalysed by purine/pyrimidine-nucleoside phosphorylase: FJR03_11445.
- D-Ribulose 1-phosphate <=> Glycerone phosphate. D-Ribulose 1-phosphate <=> Glycerone phosphate + Glycolaldehyde (R12696, EC 4.1.2.17). Catalysed by L-fuculose-phosphate aldolase: FJR03_07425.
- 1-Deoxy-D-xylulose 5-phosphate + Iminoglycine + Thiocarboxy-[sulfur-carrier protein] <=> 2-[(2R,5Z)-2-Carboxy-4-methylthiazol-5(2H)-ylidene]ethyl phosphate. 1-Deoxy-D-xylulose 5-phosphate + Iminoglycine + Thiocarboxy-[sulfur-carrier protein] <=> 2-[(2R,5Z)-2-Carboxy-4-methylthiazol-5(2H)-ylidene]ethyl phosphate + Sulfur-carrier protein + 2 H2O (R10247, EC 2.8.1.10). Catalysed by thiazole synthase: FJR03_00795.
- Aminoimidazole ribotide <=> 4-Amino-2-methyl-5-(phosphooxymethyl)pyrimidine. Aminoimidazole ribotide + S-Adenosyl-L-methionine <=> 4-Amino-2-methyl-5-(phosphooxymethyl)pyrimidine + 5'-Deoxyadenosine + L-Methionine + Formate + CO (R03472, EC 4.1.99.17). Catalysed by phosphomethylpyrimidine synthase: thiC (FJR03_03560).
- Thiamin monophosphate <=> Thiamin diphosphate. ATP + Thiamin monophosphate <=> ADP + Thiamin diphosphate (R00617, EC 2.7.4.16). Catalysed by thiamine-monophosphate kinase: FJR03_05380.
- Demethylmenaquinol <=> Menaquinol. Demethylmenaquinol + S-Adenosyl-L-methionine <=> Menaquinol + S-Adenosyl-L-homocysteine (R09736, EC 2.1.1.163). Catalysed by demethylmenaquinone methyltransferase / 2-methoxy-6-polyprenyl-1,4-benzoquinol methylase: ubiE (FJR03_07820).
- 4-Hydroxybenzoate + all-trans-Polyprenyl diphosphate <=> 4-Hydroxy-3-polyprenylbenzoate. all-trans-Polyprenyl diphosphate + 4-Hydroxybenzoate <=> 4-Hydroxy-3-polyprenylbenzoate + Diphosphate (R05000, EC 2.5.1.39). Catalysed by 4-hydroxybenzoate polyprenyltransferase: FJR03_01735.
- 4-Hydroxy-3-polyprenylbenzoate <=> 2-Polyprenylphenol. 2-Polyprenylphenol + CO2 <=> 4-Hydroxy-3-polyprenylbenzoate (R04985, EC 4.1.1.98). Catalysed by 4-hydroxy-3-polyprenylbenzoate decarboxylase: FJR03_04640; flavin prenyltransferase: FJR03_06100.
- 2-Methoxy-6-all-trans-polyprenyl-1,4-benzoquinol <=> 5-Methoxy-2-methyl-3-(all-trans-polyprenyl)benzene-1,4-diol. S-Adenosyl-L-methionine + 2-Methoxy-6-all-trans-polyprenyl-1,4-benzoquinol <=> S-Adenosyl-L-homocysteine + 5-Methoxy-2-methyl-3-(all-trans-polyprenyl)benzene-1,4-diol (R09737, EC 2.1.1.201). Catalysed by demethylmenaquinone methyltransferase / 2-methoxy-6-polyprenyl-1,4-benzoquinol methylase: ubiE.
- Adenosyl cobyrinate a,c diamide <=> Adenosyl cobyrinate hexaamide. Adenosyl cobyrinate a,c diamide + 4 L-Glutamine + 4 ATP + 4 H2O <=> Adenosyl cobyrinate hexaamide + 4 L-Glutamate + 4 Orthophosphate + 4 ADP (R05225, EC 6.3.5.10). Catalysed by adenosylcobyric acid synthase: FJR03_00410.
- Adenosyl cobyrinate hexaamide <=> Adenosyl cobinamide. ATP + Adenosyl cobyrinate hexaamide + (R)-1-Aminopropan-2-ol <=> ADP + Orthophosphate + Adenosyl cobinamide (R07302, EC 6.3.1.10). Catalysed by adenosylcobinamide-phosphate synthase: cobD (FJR03_00405).
- Adenosyl cobyrinate hexaamide <=> Adenosyl cobinamide phosphate. Adenosyl cobyrinate hexaamide + D-1-Aminopropan-2-ol O-phosphate + ATP <=> Adenosyl cobinamide phosphate + ADP + Orthophosphate (R06529, EC 6.3.1.10). Catalysed by adenosylcobinamide-phosphate synthase: cobD.
- Coproporphyrin III <=> Fe-coproporphyrin III. Fe-coproporphyrin III + 2 H+ <=> Coproporphyrin III + Fe2+ (R11329, EC 4.99.1.9). Catalysed by protoporphyrin/coproporphyrin ferrochelatase: FJR03_00980, FJR03_04960.
- (Z)-But-2-ene-1,2,3-tricarboxylate <=> (2S,3R)-3-Hydroxybutane-1,2,3-tricarboxylate. (2S,3R)-3-Hydroxybutane-1,2,3-tricarboxylate <=> (Z)-But-2-ene-1,2,3-tricarboxylate + H2O (R04425, EC 4.2.1.99). Catalysed by aconitate hydratase 2 / 2-methylisocitrate dehydratase: acnB.
- L-Leucine <=> 4-Methyl-2-oxopentanoate. L-Leucine + 2-Oxoglutarate <=> 4-Methyl-2-oxopentanoate + L-Glutamate (R01090, EC 2.6.1.42). Catalysed by branched-chain amino acid aminotransferase: FJR03_09690.
- Oxaloacetate <=> L-Aspartate. L-Aspartate + 2-Oxoglutarate <=> Oxaloacetate + L-Glutamate (R00355, EC 2.6.1.1). Catalysed by aspartate aminotransferase: FJR03_06135.
- Anthraniloyl-CoA <=> 2-Methylquinolin-4-ol. Anthraniloyl-CoA + 2 Malonyl-CoA <=> 2-Methylquinolin-4-ol + 3 CO2 + 3 CoA (R12049, EC 2.3.1.-). Catalysed by acyl carrier protein: acpP (FJR03_08635).
- Indoleglycerol phosphate <=> Indole. Indoleglycerol phosphate <=> Indole + D-Glyceraldehyde 3-phosphate (R02340, EC 4.2.1.20). Catalysed by tryptophan synthase alpha chain: trpA; tryptophan synthase beta chain: trpB.
- Nitrogen <=> Ammonia. 16 ATP + Nitrogen + 8 Reduced ferredoxin + 8 H+ + 16 H2O <=> 16 Orthophosphate + 16 ADP + 8 Oxidized ferredoxin + 2 Ammonia + Hydrogen (R05185, EC 1.18.6.1). Catalysed by nitrogenase molybdenum-iron protein alpha chain: nifD (FJR03_02835); nitrogenase iron protein NifH: nifH (FJR03_02825); nitrogenase molybdenum-iron protein beta chain: nifK (FJR03_02840).
- Nitric oxide <=> Nitrous oxide. 2 Nitric oxide + 2 Ferrocytochrome c + 2 H+ <=> Nitrous oxide + 2 Ferricytochrome c + H2O (R00294, EC 1.7.2.5). Catalysed by nitric oxide reductase subunit B: FJR03_06865.
- Acetate <=> Acetyl-CoA. ATP + Acetate + CoA <=> AMP + Diphosphate + Acetyl-CoA (R00235, EC 6.2.1.1). Catalysed by acetyl-CoA synthetase: acs (FJR03_03735), acsA (FJR03_06075).
- CO2 <=> Formate. Formate + NADP+ <=> CO2 + NADPH + H+ (R00134, EC 1.17.1.10). Catalysed by formate dehydrogenase (NADP+) beta subunit: FJR03_09560.
- O-Phospho-4-hydroxy-L-threonine <=> 2-Amino-3-oxo-4-phosphonooxybutyrate. O-Phospho-4-hydroxy-L-threonine + NAD+ <=> 2-Amino-3-oxo-4-phosphonooxybutyrate + NADH + H+ (R05681, EC 1.1.1.262). Catalysed by 4-hydroxythreonine-4-phosphate dehydrogenase: FJR03_04770.
- 2-Amino-3-oxo-4-phosphonooxybutyrate <=> 3-Amino-2-oxopropyl phosphate. 2-Amino-3-oxo-4-phosphonooxybutyrate <=> 3-Amino-2-oxopropyl phosphate + CO2 (R07406, EC 1.1.1.262). Catalysed by 4-hydroxythreonine-4-phosphate dehydrogenase: FJR03_04770.
- 3-Amino-2-oxopropyl phosphate <=> Pyridoxine phosphate. 3-Amino-2-oxopropyl phosphate + 1-Deoxy-D-xylulose 5-phosphate <=> Pyridoxine phosphate + Orthophosphate + 2 H2O (R05838, EC 2.6.99.2). Catalysed by pyridoxine 5-phosphate synthase: FJR03_04775.
- IMP <=> Inosine. IMP + H2O <=> Inosine + Orthophosphate (R01126, EC 3.1.3.5). Catalysed by 5'-nucleotidase: FJR03_04345; 5'/3'-nucleotidase: surE.
- AMP <=> Adenosine. AMP + H2O <=> Adenosine + Orthophosphate (R00183, EC 3.1.3.5). Catalysed by 5'-nucleotidase: FJR03_04345; 5'/3'-nucleotidase: surE.
- Inosine <=> Hypoxanthine. Inosine + Orthophosphate <=> Hypoxanthine + alpha-D-Ribose 1-phosphate (R01863, EC 2.4.2.1). Catalysed by purine/pyrimidine-nucleoside phosphorylase: FJR03_11445.
- 5-N-Acetyl-7-N-(D-alanyl)-legionaminic acid <=> CMP-5-N-acetyl-7-N-(D-alanyl)-legionaminic acid. 5-N-Acetyl-7-N-(D-alanyl)-legionaminic acid + CTP <=> CMP-5-N-acetyl-7-N-(D-alanyl)-legionaminic acid + Diphosphate (R12562, EC 2.7.7.-). Catalysed by 5-N-acetyl-7-N-(D-alanyl)-legionaminic acid cytidylyltransferase: FJR03_03360.
- L-Threonine <=> 2-Oxobutanoate. L-Threonine <=> 2-Oxobutanoate + Ammonia (R00996, EC 4.3.1.19). Catalysed by threonine dehydratase: FJR03_06180.
- S-Adenosyl-L-homocysteine <=> S-Ribosyl-L-homocysteine. S-Adenosyl-L-homocysteine + H2O <=> S-Ribosyl-L-homocysteine + Adenine (R00194, EC 3.2.2.9). Catalysed by adenosylhomocysteine/aminodeoxyfutalosine nucleosidase: FJR03_04305.
- S-Ribosyl-L-homocysteine <=> L-Homocysteine. S-Ribosyl-L-homocysteine <=> (S)-4,5-Dihydroxypentane-2,3-dione + L-Homocysteine (R01291, EC 4.4.1.21). Catalysed by S-ribosylhomocysteine lyase: luxS (FJR03_10285).
- 7,8-Dihydroneopterin 3'-triphosphate <=> 6-Pyruvoyltetrahydropterin. 7,8-Dihydroneopterin 3'-triphosphate <=> 6-Pyruvoyltetrahydropterin + Triphosphate (R04286, EC 4.2.3.12). Catalysed by 6-pyruvoyltetrahydropterin/6-carboxytetrahydropterin synthase: FJR03_10035.
- 6-Amino-6-deoxyfutalosine <=> Futalosine. 6-Amino-6-deoxyfutalosine + H2O <=> Futalosine + Ammonia (R10695, EC 3.5.4.40). Catalysed by aminodeoxyfutalosine deaminase: FJR03_07805.
- Ammonia <=> L-Glutamine. ATP + L-Glutamate + Ammonia <=> ADP + Orthophosphate + L-Glutamine (R00253, EC 6.3.1.2). Catalysed by glutamine synthetase: glnA (FJR03_09790).
- (2R)-3-Sulfolactate <=> 3-Sulfopyruvate. (2R)-3-Sulfolactate + NAD+ <=> 3-Sulfopyruvate + NADH + H+ (R07136, EC 1.1.1.37). Catalysed by malate dehydrogenase: mdh.
- 1-Dephospho-KDO2-lipid A <=> 1-PEtN-KDO2-lipid A. Phosphatidylethanolamine + 1-Dephospho-KDO2-lipid A <=> Diacylglycerol + 1-PEtN-KDO2-lipid A (R12202, EC 2.7.8.43). Catalysed by lipid A ethanolaminephosphotransferase: FJR03_01905.
- L-Serine <=> Pyruvate. L-Serine <=> Pyruvate + Ammonia (R00220, EC 4.3.1.19). Catalysed by threonine dehydratase: FJR03_06180.
- CDP-4-dehydro-6-deoxy-D-glucose <=> CDP-4-dehydro-3,6-dideoxy-D-glucose. CDP-4-dehydro-3,6-dideoxy-D-glucose + NAD+ + H2O <=> CDP-4-dehydro-6-deoxy-D-glucose + NADH + H+ (R03391, EC 1.17.1.1). Catalysed by CDP-4-dehydro-6-deoxyglucose reductase, E1: FJR03_06785.
- CDP-4-dehydro-6-deoxy-D-glucose <=> CDP-4-dehydro-3,6-dideoxy-D-glucose. CDP-4-dehydro-3,6-dideoxy-D-glucose + NADP+ + H2O <=> CDP-4-dehydro-6-deoxy-D-glucose + NADPH + H+ (R03392, EC 1.17.1.1). Catalysed by CDP-4-dehydro-6-deoxyglucose reductase, E1: FJR03_06785.
- (S)-Malate <=> Pyruvate + CO2. (S)-Malate + NADP+ <=> Pyruvate + CO2 + NADPH + H+ (R00216, EC 1.1.1.40). Catalysed by malate dehydrogenase (oxaloacetate-decarboxylating)(NADP+): FJR03_00765.
- Sulfate <=> Adenylyl sulfate. ATP + Sulfate <=> Diphosphate + Adenylyl sulfate (R00529, EC 2.7.7.4). Catalysed by sulfate adenylyltransferase: FJR03_03545.
- UDP-N-acetyl-D-galactosamine <=> UDP-N-acetyl-D-galactosaminuronic acid. UDP-N-acetyl-D-galactosamine + 2 NAD+ + H2O <=> UDP-N-acetyl-D-galactosaminuronic acid + 2 NADH + 2 H+ (R06894, EC 1.1.1.-). Catalysed by UDP-N-acetyl-D-glucosamine/UDP-N-acetyl-D-galactosamine dehydrogenase: FJR03_06650.
- Prephenate <=> Phenylpyruvate. Prephenate <=> Phenylpyruvate + H2O + CO2 (R01373, EC 4.2.1.51). Catalysed by chorismate mutase / prephenate dehydratase: pheA.
- Phenylpyruvate <=> L-Phenylalanine. L-Phenylalanine + 2-Oxoglutarate <=> Phenylpyruvate + L-Glutamate (R00694, EC 2.6.1.1, 2.6.1.9). Catalysed by aspartate aminotransferase: FJR03_06135; histidinol-phosphate aminotransferase: FJR03_02450.
- alpha-D-Glucose 6-phosphate <=> D-Glucose 1-phosphate. D-Glucose 1-phosphate <=> alpha-D-Glucose 6-phosphate (R00959, EC 5.4.2.2). Catalysed by phosphomannomutase / phosphoglucomutase: FJR03_08170.
- L-Arogenate <=> L-Phenylalanine. L-Arogenate <=> L-Phenylalanine + H2O + CO2 (R00691, EC 4.2.1.51). Catalysed by chorismate mutase / prephenate dehydratase: pheA.
- Hexadecanoic acid <=> Palmitoyl-CoA. ATP + Hexadecanoic acid + CoA <=> AMP + Palmitoyl-CoA + Diphosphate (R01280, EC 6.2.1.3). Catalysed by long-chain-fatty-acid---CoA ligase: FJR03_06475.
- Ubiquinone + NADH + H+ => Ubiquinol + NAD+. Ubiquinone + NADH + H+ + 4 H+ <=> Ubiquinol + NAD+ + 4 H+ (R11945, EC 7.1.1.2). Catalysed by NADH-quinone oxidoreductase subunit A: FJR03_09585; NADH-quinone oxidoreductase subunit B: FJR03_09580; NADH-quinone oxidoreductase subunit C: FJR03_09575; NADH-quinone oxidoreductase subunit D: nuoD (FJR03_09570); NADH-quinone oxidoreductase subunit E: FJR03_09565; NADH-quinone oxidoreductase subunit G: FJR03_09550; NADH-quinone oxidoreductase subunit H: nuoH (FJR03_09545); NADH-quinone oxidoreductase subunit I: nuoI (FJR03_09540); NADH-quinone oxidoreductase subunit J: FJR03_09535; NADH-quinone oxidoreductase subunit K: nuoK (FJR03_09530); NADH-quinone oxidoreductase subunit L: nuoL (FJR03_09525); NADH-quinone oxidoreductase subunit M: FJR03_09520; NADH-quinone oxidoreductase subunit N: nuoN (FJR03_09515).
- D-Ribose 5-phosphate <=> 5-Phospho-alpha-D-ribose 1-diphosphate. ATP + D-Ribose 5-phosphate <=> AMP + 5-Phospho-alpha-D-ribose 1-diphosphate (R01049, EC 2.7.6.1). Catalysed by ribose-phosphate pyrophosphokinase: FJR03_02640.
- Thiosulfate <=> Sulfate. Thiosulfate + 5 H2O + 8 Ferricytochrome c <=> 2 Sulfate + 8 Ferrocytochrome c + 10 H+ (R10151). Catalysed by L-cysteine S-thiosulfotransferase: soxA (FJR03_09940); S-sulfosulfanyl-L-cysteine sulfohydrolase: soxB (FJR03_09945); sulfane dehydrogenase subunit SoxC: soxC (FJR03_11020); sulfur-oxidizing protein SoxY: soxY (FJR03_09930); sulfur-oxidizing protein SoxZ: soxZ (FJR03_01610), soxZ (FJR03_09935), soxZ (FJR03_11035).
- Malonyl-[acyl-carrier protein] + Hexadecanoyl-[acp] <=> 3-Oxostearoyl-[acp]. Hexadecanoyl-[acp] + Malonyl-[acyl-carrier protein] <=> 3-Oxostearoyl-[acp] + Acyl-carrier protein + CO2 (R07762, EC 2.3.1.179). Catalysed by 3-oxoacyl-[acyl-carrier-protein] synthase II: FJR03_08630.
- 3-Oxostearoyl-[acp] <=> (3R)-3-Hydroxyoctadecanoyl-[acyl-carrier protein]. 3-Oxostearoyl-[acp] + NADPH + H+ <=> (3R)-3-Hydroxyoctadecanoyl-[acyl-carrier protein] + NADP+ (R07763, EC 1.1.1.100). Catalysed by 3-oxoacyl-[acyl-carrier protein] reductase: FJR03_06435, fabG.
- (3R)-3-Hydroxyoctadecanoyl-[acyl-carrier protein] <=> (2E)-Octadecenoyl-[acp]. (3R)-3-Hydroxyoctadecanoyl-[acyl-carrier protein] <=> (2E)-Octadecenoyl-[acp] + H2O (R07764, EC 2.3.1.-, 4.2.1.-). Catalysed by 3-hydroxyacyl-[acyl-carrier-protein] dehydratase: fabZ.
- (2E)-Octadecenoyl-[acp] <=> Octadecanoyl-[acyl-carrier protein]. (2E)-Octadecenoyl-[acp] + NADH + H+ <=> Octadecanoyl-[acyl-carrier protein] + NAD+ (R07765, EC 1.3.1.9). Catalysed by enoyl-[acyl-carrier protein] reductase I: fabI.
- CoA <=> Acyl-carrier protein. CoA + Apo-[acyl-carrier protein] <=> Adenosine 3',5'-bisphosphate + Acyl-carrier protein (R01625, EC 2.7.8.7). Catalysed by holo-[acyl-carrier protein] synthase: FJR03_07605.
- Propanoyl-CoA <=> Propanoyl phosphate. Propanoyl-CoA + Orthophosphate <=> Propanoyl phosphate + CoA (R00921, EC 2.3.1.8). Catalysed by phosphate acetyltransferase: FJR03_08260.
- L-Glutamate <=> L-Glutamine. L-Glutamine + H2O <=> L-Glutamate + Ammonia (R00256, EC 3.5.1.2, 6.3.5.5). Catalysed by glutaminase: FJR03_05535; carbamoyl-phosphate synthase large subunit: carB; carbamoyl-phosphate synthase small subunit: carA; phosphoribosylformylglycinamidine synthase subunit PurQ / glutaminase: purQ.
- 2-Oxoglutaramate <=> 2-Oxoglutarate. 2-Oxoglutaramate + H2O <=> 2-Oxoglutarate + Ammonia (R00269, EC 3.5.1.3). Catalysed by omega-amidase: FJR03_00065.
- L-Glutamate <=> D-Glutamate (R00260, EC 5.1.1.3). Catalysed by glutamate racemase: FJR03_08465.
- 2-Oxoglutarate <=> L-Glutamate. 2 L-Glutamate + NADP+ <=> L-Glutamine + 2-Oxoglutarate + NADPH + H+ (R00114, EC 1.4.1.13). Catalysed by glutamate synthase (NADPH) large chain: gltB; glutamate synthase (NADPH) small chain: FJR03_06580.
- L-Glutamate <=> (S)-1-Pyrroline-5-carboxylate. (S)-1-Pyrroline-5-carboxylate + NAD+ + 2 H2O <=> L-Glutamate + NADH + H+ (R00707, EC 1.2.1.88). Catalysed by RHH-type transcriptional regulator, proline utilization regulon repressor / proline dehydrogenase / delta 1-pyrroline-5-carboxylate dehydrogenase: FJR03_03160.
- (4R)-4-Hydroxy-2-oxoglutarate <=> L-erythro-4-Hydroxyglutamate. L-erythro-4-Hydroxyglutamate + 2-Oxoglutarate <=> (4R)-4-Hydroxy-2-oxoglutarate + L-Glutamate (R05052, EC 2.6.1.1). Catalysed by aspartate aminotransferase: FJR03_06135.
- L-erythro-4-Hydroxyglutamate <=> L-1-Pyrroline-3-hydroxy-5-carboxylate. L-1-Pyrroline-3-hydroxy-5-carboxylate + NAD+ + 2 H2O <=> L-erythro-4-Hydroxyglutamate + NADH + H+ (R04444, EC 1.2.1.88). Catalysed by RHH-type transcriptional regulator, proline utilization regulon repressor / proline dehydrogenase / delta 1-pyrroline-5-carboxylate dehydrogenase: FJR03_03160.
- L-erythro-4-Hydroxyglutamate <=> L-1-Pyrroline-3-hydroxy-5-carboxylate. L-1-Pyrroline-3-hydroxy-5-carboxylate + NADP+ + 2 H2O <=> L-erythro-4-Hydroxyglutamate + NADPH + H+ (R04445, EC 1.2.1.88). Catalysed by RHH-type transcriptional regulator, proline utilization regulon repressor / proline dehydrogenase / delta 1-pyrroline-5-carboxylate dehydrogenase: FJR03_03160.
- L-erythro-4-Hydroxyglutamate <=> L-4-Hydroxyglutamate semialdehyde. L-erythro-4-Hydroxyglutamate + NADH + H+ <=> L-4-Hydroxyglutamate semialdehyde + NAD+ + H2O (R05051, EC 1.2.1.88). Catalysed by RHH-type transcriptional regulator, proline utilization regulon repressor / proline dehydrogenase / delta 1-pyrroline-5-carboxylate dehydrogenase: FJR03_03160.
- Glyoxylate <=> Glycolate. Glycolate + Acceptor <=> Glyoxylate + Reduced acceptor (R00476, EC 1.1.99.14). Catalysed by glycolate dehydrogenase FAD-linked subunit: FJR03_01490; glycolate dehydrogenase iron-sulfur subunit: FJR03_03410.
- alpha-Aminopropiononitrile <=> Alanine. alpha-Aminopropiononitrile + 2 H2O <=> Alanine + Ammonia (R03542, EC 3.5.5.1). Catalysed by nitrilase: FJR03_03785.
- gamma-Amino-gamma-cyanobutanoate <=> Glutamate. gamma-Amino-gamma-cyanobutanoate + 2 H2O <=> Glutamate + Ammonia (R01887, EC 3.5.5.1). Catalysed by nitrilase: FJR03_03785.
- Acetate <=> Acetyl adenylate. ATP + Acetate <=> Diphosphate + Acetyl adenylate (R00316, EC 6.2.1.1). Catalysed by acetyl-CoA synthetase: acs, acsA.
- Acetyl adenylate <=> Acetyl-CoA. Acetyl adenylate + CoA <=> AMP + Acetyl-CoA (R00236, EC 6.2.1.1). Catalysed by acetyl-CoA synthetase: acs, acsA.
- Pyruvate <=> Acetyl-CoA. Pyruvate + CoA + NAD+ <=> Acetyl-CoA + CO2 + NADH + H+ (R00209, EC 1.2.1.104). Catalysed by pyruvate dehydrogenase E1 component subunit alpha: pdhA (FJR03_06070); pyruvate dehydrogenase E1 component subunit beta: FJR03_06065.
- L-Cysteate <=> 3-Sulfopyruvate. L-Cysteate + 2-Oxoglutarate <=> 3-Sulfopyruvate + L-Glutamate (R02433, EC 2.6.1.1). Catalysed by aspartate aminotransferase: FJR03_06135.
- D-Alanine <=> D-Alanyl-D-alanine. ATP + 2 D-Alanine <=> ADP + Orthophosphate + D-Alanyl-D-alanine (R01150, EC 6.3.2.4). Catalysed by D-alanine-D-alanine ligase: FJR03_07005.
- 3-Sulfinylpyruvate <=> 3-Sulfino-L-alanine. 3-Sulfino-L-alanine + 2-Oxoglutarate <=> 3-Sulfinylpyruvate + L-Glutamate (R02619, EC 2.6.1.1). Catalysed by aspartate aminotransferase: FJR03_06135.
- L-Cysteine + [Enzyme]-cysteine <=> [Enzyme]-S-sulfanylcysteine. [Enzyme]-cysteine + L-Cysteine <=> [Enzyme]-S-sulfanylcysteine + L-Alanine (R07460, EC 2.8.1.7). Catalysed by cysteine desulfurase: nifS (FJR03_02805), nifS (FJR03_10970).
- Mercaptopyruvate <=> L-Cysteine. L-Cysteine + 2-Oxoglutarate <=> Mercaptopyruvate + Glutamate (R00896, EC 2.6.1.1). Catalysed by aspartate aminotransferase: FJR03_06135.
- Oxaloacetate <=> L-Aspartate. L-Aspartate + H2O + Oxygen <=> Oxaloacetate + Ammonia + Hydrogen peroxide (R00357, EC 1.4.3.16). Catalysed by L-aspartate oxidase: nadB.
- Oxaloacetate <=> Pyruvate. Oxaloacetate + 2 Sodium cation <=> Pyruvate + CO2 + 2 Sodium cation (R12212, EC 7.2.4.2). Catalysed by oxaloacetate decarboxylase (Na+ extruding) subunit gamma: FJR03_07295; carboxybiotin decarboxylase: FJR03_07285.
- D-Glutamate <=> D-Glutamine. D-Glutamine + H2O <=> D-Glutamate + Ammonia (R01579, EC 3.5.1.2). Catalysed by glutaminase: FJR03_05535; phosphoribosylformylglycinamidine synthase subunit PurQ / glutaminase: purQ.
- Itaconate <=> Itaconyl-CoA. ATP + Itaconate + CoA <=> ADP + Orthophosphate + Itaconyl-CoA (R02404, EC 6.2.1.5). Catalysed by succinyl-CoA synthetase alpha subunit: sucD; succinyl-CoA synthetase beta subunit: sucC.
- GTP <=> Guanosine 3'-diphosphate 5'-triphosphate. ATP + GTP <=> AMP + Guanosine 3'-diphosphate 5'-triphosphate (R00429, EC 2.7.6.5). Catalysed by GTP diphosphokinase / guanosine-3',5'-bis(diphosphate) 3'-diphosphatase: FJR03_04070.
- Guanosine 3'-diphosphate 5'-triphosphate <=> Guanosine 3',5'-bis(diphosphate). Guanosine 3'-diphosphate 5'-triphosphate + H2O <=> Guanosine 3',5'-bis(diphosphate) + Orthophosphate (R03409, EC 3.6.1.11, 3.6.1.40). Catalysed by exopolyphosphatase / guanosine-5'-triphosphate,3'-diphosphate pyrophosphatase: FJR03_07915.
- Guanosine 3',5'-bis(diphosphate) <=> GDP. Guanosine 3',5'-bis(diphosphate) + H2O <=> GDP + Diphosphate (R00336, EC 3.1.7.2). Catalysed by GTP diphosphokinase / guanosine-3',5'-bis(diphosphate) 3'-diphosphatase: FJR03_04070.
- Guanine <=> GMP. GMP + Diphosphate <=> Guanine + 5-Phospho-alpha-D-ribose 1-diphosphate (R01229, EC 2.4.2.22). Catalysed by xanthine phosphoribosyltransferase: FJR03_01655.
- Xanthine <=> Xanthosine 5'-phosphate. Xanthosine 5'-phosphate + Diphosphate <=> Xanthine + 5-Phospho-alpha-D-ribose 1-diphosphate (R02142, EC 2.4.2.22). Catalysed by xanthine phosphoribosyltransferase: FJR03_01655.
- Xanthosine 5'-phosphate <=> Xanthosine. Xanthosine 5'-phosphate + H2O <=> Xanthosine + Orthophosphate (R02719, EC 3.1.3.5). Catalysed by 5'-nucleotidase: FJR03_04345; 5'/3'-nucleotidase: surE.
- Xanthosine <=> Xanthine. Xanthosine + Orthophosphate <=> Xanthine + alpha-D-Ribose 1-phosphate (R02297, EC 2.4.2.1). Catalysed by purine/pyrimidine-nucleoside phosphorylase: FJR03_11445.
- dGTP <=> dGMP. dGTP + H2O <=> dGMP + Diphosphate (R01855, EC 3.6.1.-). Catalysed by XTP/dITP diphosphohydrolase: rdgB (FJR03_10455).
- dGTP <=> Deoxyguanosine. dGTP + H2O <=> Deoxyguanosine + Triphosphate (R01856, EC 3.1.5.1). Catalysed by dGTPase: dgt (FJR03_00095).
- Deoxyguanosine <=> dGMP. dGMP + H2O <=> Deoxyguanosine + Orthophosphate (R01968, EC 3.1.3.5). Catalysed by 5'-nucleotidase: FJR03_04345; 5'/3'-nucleotidase: surE.
- Tetrahydrofolate <=> 10-Formyltetrahydrofolate. 10-Formyltetrahydrofolate + H2O <=> Formate + Tetrahydrofolate (R00944, EC 3.5.1.10). Catalysed by formyltetrahydrofolate deformylase: purU (FJR03_05605).
- Tetrahydrofolate <=> 10-Formyltetrahydrofolate. L-Methionyl-tRNA + 10-Formyltetrahydrofolate <=> Tetrahydrofolate + N-Formylmethionyl-tRNA (R03940, EC 2.1.2.9). Catalysed by methionyl-tRNA formyltransferase: FJR03_04200.

Name of this pathway: Metabolic pathways - Sulfurimonas marina
KEGG pathway smax01100
